89153.9 (emmamglass/ProbioticsAndWomensHealth): D-Glutamine and D-glutamate metabolism
Organism: [Clostridium] hylemonae
5 reactions and 7 genes.
The model file names no subsystems; reactions are grouped by the subsystem or pathway that their identifiers have in BiGG, VMH, KEGG or MetaCyc, so a group may be only a fragment of its pathway.
Identifiers like csci:HDCHBGLK_01450 are KEGG genes, often of other species, which seem to stand in for this genome's matching genes.

- L-Glutamate <-> D-Glutamate in the cytosol. Glutamate Racemase (EC 5.1.1.3), encoded by csci:HDCHBGLK_01450.
- UDP-N-acetylmuramoyl-L-alanine + ATP + D-Glutamate -> UDP-N-acetylmuramoyl-L-alanyl-D-glutamate + ADP + Phosphate + H+ in the cytosol. UDP-N-acetylmuramoyl-L-alanine:D-glutamate ligase(ADP-forming) (EC 6.3.2.9), encoded by csci:HDCHBGLK_03440.
- D-Glutamate <-> 5-Oxo-D-proline + H2O in the cytosol. D-Glutamate Hydro-Lyase (Cyclizing; 5-Oxo-D-Proline-Forming) (EC 4.2.1.48), encoded by barc:AOA65_1114.
- D-Glutamine + H2O -> NH3 + D-Glutamate in the cytosol. D-Glutamine amidohydrolase (EC 3.5.1.2, 3.5.1.35, 3.5.1.38), encoded by hht:F506_08165 or roa:Pd630_LPD03466.
- ATP + L-Alanine + UDP-MurNAc -> UDP-N-acetylmuramoyl-L-alanine + ADP + Phosphate + H+ in the cytosol. UDP-N-acetylmuramate:L-alanine ligase (ADP-forming) (EC 6.3.2.8), encoded by mthm:FZP57_04300 or csci:HDCHBGLK_01285.

Genes: csci:HDCHBGLK_01450, hht:F506_08165, roa:Pd630_LPD03466, mthm:FZP57_04300, csci:HDCHBGLK_01285, csci:HDCHBGLK_03440, barc:AOA65_1114